Cardiolipin Biosynthesis CL(18:0/22:6(4Z,7Z,10Z,13Z,16Z,19Z)/18:1(9Z)/20:3(11Z,14Z,17Z)) (SMP0651562)

Organism: Rattus norvegicus
Category: Metabolite Pathway / Metabolic

Summary:
Cardiolipin (CL) is an important component of the inner mitochondrial membrane where it constitutes about 20% of the total lipid composition. It is essential for the optimal function of numerous enzymes that are involved in mitochondrial energy metabolism (Wikipedia). Cardiolipin biosynthesis occurs mainly in the mitochondria, but there also exists an alternative synthesis route for CDP-diacylglycerol that takes place in the endoplasmic reticulum. This second route may supplement this pathway. All membrane-localized enzymes are coloured dark green in the image. First, dihydroxyacetone phosphate (or glycerone phosphate) from glycolysis is used by the cytosolic enzyme glycerol-3-phosphate dehydrogenase [NAD(+)] to synthesize sn-glycerol 3-phosphate. Second, the mitochondrial outer membrane enzyme glycerol-3-phosphate acyltransferase esterifies an acyl-group to the sn-1 position of sn-glycerol 3-phosphate to form 1-acyl-sn-glycerol 3-phosphate (lysophosphatidic acid or LPA). Third, the enzyme 1-acyl-sn-glycerol-3-phosphate acyltransferase converts LPA into phosphatidic acid (PA or 1,2-diacyl-sn-glycerol 3-phosphate) by esterifying an acyl-group to the sn-2 position of the glycerol backbone. PA is then transferred to the inner mitochondrial membrane to continue cardiolipin synthesis. Fourth, magnesium-dependent phosphatidate cytidylyltransferase catalyzes the conversion of PA into CDP-diacylglycerol. Fifth, CDP-diacylglycerol--glycerol-3-phosphate 3-phosphatidyltransferase synthesizes phosphatidylglycerophosphate (PGP). Sixth, phosphatidylglycerophosphatase and protein-tyrosine phosphatase dephosphorylates PGP to form phosphatidylglycerol (PG). Last, cardiolipin synthase catalyzes the synthesis of cardiolipin by transferring a phosphatidyl group from a second CDP-diacylglycerol to PG. It requires a divalent metal cation cofactor.

References:
PMID 15057822, PMID 22673903, PMID 15489334, PMID 15632090